One subsystem of BV (cumbof/muODE), a genome-scale metabolic model of an organism or community that the file does not name: 3 reactions and 1 gene.

1. 3-oxoadipate:NAD+ oxidoreductase, EC 1.3.1.32
   H+ + NADH + Maleylacetate => NAD + 3-Oxoadipate  (cytosol)
   Genes: CP000139_1_1821

2. 3-oxoadipate:NADP+ oxidoreductase, EC 1.3.1.32
   H+ + NADPH + Maleylacetate => NADP + 3-Oxoadipate  (cytosol)
   Genes: CP000139_1_1821

3. maleylacetate reductase, EC 1.3.1.32
   H+ + NADH + 5-Methylmaleylacetate => NAD + 2-Methyl-3-oxoadipate  (cytosol)
   Genes: CP000139_1_1821

Subsystem: gamma-hexachlorocyclohexane degradation